1898205.8 (emmamglass/ProbioticsAndWomensHealth): genome-scale metabolic model of Oscillospiraceae bacterium
File 1898205.8.sbml in the GitHub repository emmamglass/ProbioticsAndWomensHealth.

The model has 1039 reactions, 1128 metabolites and 825 genes. Metabolites by compartment: cytosol 1081, extracellular 47.
The model file names no subsystems; reactions are grouped by the subsystem or pathway that their identifiers have in BiGG, VMH, KEGG or MetaCyc, so a group may be only a fragment of its pathway.

Subsystems (reactions, genes):
- Reactions with no subsystem: 100, 115
- Purine metabolism: 67, 90
- Pyrimidine metabolism: 56, 46
- Exchange and demand reactions: 48, 0
- Transport: 42, 0
- Fatty acid biosynthesis: 35, 19
- Glycolysis / Gluconeogenesis: 27, 40
- Porphyrin and chlorophyll metabolism: 25, 47
- Arginine and proline metabolism: 24, 19
- Pentose and glucuronate interconversions: 23, 26
- Cysteine and methionine metabolism: 20, 38
- Phenylalanine, tyrosine and tryptophan biosynthesis: 20, 25
- Galactose metabolism: 19, 17
- Amino sugar and nucleotide sugar metabolism: 18, 24
- Nicotinate and nicotinamide metabolism: 17, 19
- Glycine, serine and threonine metabolism: 17, 24
- Pentose phosphate pathway: 16, 21
- Valine, leucine and isoleucine biosynthesis: 16, 13
- Fructose and mannose metabolism: 16, 19
- Alanine, aspartate and glutamate metabolism: 15, 25
- Lysine biosynthesis: 13, 22
- Ubiquinone and other terpenoid-quinone biosynthesis: 13, 10
- Pantothenate and CoA biosynthesis: 13, 16
- Glycerophospholipid metabolism: 13, 10
- Valine, leucine and isoleucine degradation: 13, 6
- Terpenoid backbone biosynthesis: 12, 14
- Histidine metabolism: 12, 14
- Propanoate metabolism: 10, 18
- Chlorocyclohexane and chlorobenzene degradation: 10, 3
- Methane metabolism: 10, 13
- Glycerolipid metabolism: 10, 15
- Vitamin B6 metabolism: 10, 6
- Tryptophan metabolism: 10, 9
- Pyruvate metabolism: 9, 18
- Folate biosynthesis: 9, 8
- Phenylalanine metabolism: 9, 11
- Starch and sucrose metabolism: 8, 15
- Peptidoglycan biosynthesis: 8, 11
- One carbon pool by folate: 8, 9
- Glyoxylate and dicarboxylate metabolism: 8, 14
- Fatty acid elongation: 8, 2
- Citrate cycle (TCA cycle): 7, 7
- Drug metabolism - other enzymes: 7, 9
- Selenocompound metabolism: 7, 21
- Glutathione metabolism: 7, 4
- Chloroalkane and chloroalkene degradation: 6, 4
- Sphingolipid metabolism: 6, 16
- Nitrogen metabolism: 6, 11
- Glucosinolate biosynthesis: 6, 1
- Thiamine metabolism: 5, 6
- Fatty Acid Degradation: 5, 8
- Lipopolysaccharide biosynthesis: 5, 4
- Cyanoamino acid metabolism: 5, 5
- D-Arginine and D-ornithine metabolism: 5, 3
- Aminobenzoate degradation: 5, 5
- Biotin metabolism: 4, 7
- Inositol phosphate metabolism: 4, 20
- Riboflavin metabolism: 4, 8
- Sulfur metabolism: 4, 4
- Primary bile acid biosynthesis: 4, 1
- D-Alanine metabolism: 3, 3
- D-Glutamine and D-glutamate metabolism: 3, 3
- Drug metabolism - cytochrome P450: 3, 2
- Tyrosine metabolism: 3, 3
- Lysine degradation: 3, 2
- Taurine and hypotaurine metabolism: 3, 5
- gibberellin biosynthesis II (early C-3 hydroxylation): 3, 0
- Streptomycin biosynthesis: 2, 8
- Ascorbate and aldarate metabolism: 2, 3
- Carbon fixation in photosynthetic organisms: 2, 4
- Benzoate degradation: 2, 6
- Limonene and pinene degradation: 2, 3
- Caprolactam degradation: 2, 3
- molybdenum cofactor biosynthesis: 2, 3
- Butirosin and neomycin biosynthesis: 2, 2
- Aminoacyl-tRNA biosynthesis: 2, 5
- Metabolism of xenobiotics by cytochrome P450: 2, 3
- Naphthalene degradation: 2, 2
- Butanoate metabolism: 2, 2
- Steroid degradation: 2, 2
- Polyketide sugar unit biosynthesis: 2, 2
- Arachidonic acid metabolism: 2, 1
- Styrene degradation: 2, 2
- beta-Alanine metabolism: 2, 2
- Fluorobenzoate degradation: 2, 1
- Toluene degradation: 2, 1
- capsaicin biosynthesis: 2, 0
- pyoverdine I biosynthesis: 2, 0
- Steroid hormone biosynthesis: 1, 3
- Biosynthesis of ansamycins: 1, 2
- Glycosphingolipid biosynthesis - ganglio series: 1, 4
- Xylene degradation: 1, 1
- S-methyl-5'-thioadenosine degradation III: 1, 1
- lactose degradation II: 1, 5
- Isoflavonoid biosynthesis: 1, 1
- Retinol metabolism: 1, 2
- Phenylpropanoid biosynthesis: 1, 3
- nylon-6 oligomer degradation: 1, 1
- N-Glycan biosynthesis: 1, 4
- C5-Branched dibasic acid metabolism: 1, 1
- glycerol degradation V: 1, 2
- Biosynthesis of unsaturated fatty acids: 1, 6
- Penicillin and cephalosporin biosynthesis: 1, 1
- superpathway of seleno-compound metabolism: 1, 4
- fatty acid beta-oxidation II (peroxisome): 1, 2
- pyruvate fermentation to acetate and lactate I: 1, 1
- dTDP-3-acetamido-alpha-D-fucose biosynthesis: 1, 1
- Ether lipid metabolism: 1, 1
- Phosphonate and phosphinate metabolism: 1, 1
- acetyl-CoA fermentation to butanoate II: 1, 1
- Biosynthesis of type II polyketide products: 1, 1
- beta-alanine biosynthesis II: 1, 1
- unsaturated, even numbered fatty acid beta-oxidation: 1, 1
- enterobacterial common antigen biosynthesis: 1, 0
- nitrate reduction I (denitrification): 1, 0
- L-lysine biosynthesis I: 1, 0
- Monoterpenoid biosynthesis: 1, 0
- poly(ribitol phosphate) wall teichoic acid biosynthesis I (B. subtilis): 1, 0
- gibberellin biosynthesis IV (Gibberella fujikuroi): 1, 0
- iron reduction and absorption: 1, 0
- oleoresin monoterpene volatiles biosynthesis: 1, 0
- nitrate reduction V (assimilatory): 1, 0
- Bisphenol degradation: 1, 0
- rubber biosynthesis: 1, 0
- 4-aminophenol degradation: 1, 0

Biomass reaction Biomass Reaction: 0.4 Protein biosynthesis + 0.15 RNA transcription + 0.05 DNA replication + 0.05 Lipid + 0.2 Cell Wall polymer + 0.2 Cofactor Pool + 20 H2O + 20 ATP => Biomass + 20 ADP + 20 Phosphate